GCA_000010425.1 (dienerlab/2026_strain_course): alkane biosynthesis I
Organism: an organism or community that the file does not name
4 reactions and 1 gene.

1. myristate-[acyl-carrier-protein] ligase, EC 6.2.1.20
   ATP + ACP + Myristic acid → PPi + H+ + AMP + Myristoyl-ACP  (cytosol)
   Genes: AP009256_1_1464

2. laurate-[acyl-carrier-protein] ligase, EC 6.2.1.20
   ATP + ACP + ddca → PPi + H+ + AMP + Dodecanoyl-ACP  (cytosol)
   Genes: AP009256_1_1464

3. acyl-[acyl-carrier-protein] synthetase  (n-C10:0), EC 6.2.1.20
   ATP + ACP + Decanoate → PPi + H+ + AMP + Decanoyl-ACP  (cytosol)
   Genes: AP009256_1_1464

4. acyl-[acyl-carrier-protein] synthetase  (n-C8:0), EC 6.2.1.20
   ATP + ACP + octanoate → PPi + H+ + AMP + Octanoyl-ACP  (cytosol)
   Genes: AP009256_1_1464